AGORA2 Campylobacter coli 317 04: Flavonoid, isoflavonoid, and polyphenol metabolism
Organism: Campylobacter coli 317 04
15 reactions and 9 genes.

1. Gamma-Coniceine reductase
   gamma-Coniceine + NADPH <-> Coniine + NADP+  (cytosol)
   Genes: WP_002825703.1

2. hydroxycinnamoyl-CoA:anthocyanidin 3,5-diglucoside 5-O-glucoside-6-O-hydroxycinnamoyltransferase
   Caffeoyl-CoA + Pelargonidin 3,5-di-beta-D-glucoside <-> CoA + H+ + Pelargonidin 3-glucoside 5-caffeoylglucoside  (cytosol)
   Genes: CCO71_RS07495

3. hydroxycinnamoyl-CoA:anthocyanidin 3,5-diglucoside 5-O-glucoside-6-O-hydroxycinnamoyltransferase
   Caffeoyl-CoA + Delphinidin 3,5-diglucoside <-> CoA + Delphinidin 3-glucoside 5-caffoyl-glucoside + H+  (cytosol)
   Genes: CCO71_RS07495

4. hydroxycinnamoyl-CoA:anthocyanidin 3,5-diglucoside 5-O-glucoside-6-O-hydroxycinnamoyltransferase
   4-coumaroyl-CoA(4-) + Pelargonidin 3,5-di-beta-D-glucoside <-> Pelargonidin 3-O-beta-D-glucoside 5-O-(6-coumaroyl-beta-D-glucoside) + CoA  (cytosol)
   Genes: CCO71_RS07495

5. hydroxycinnamoyl-CoA:anthocyanidin 3,5-diglucoside 5-O-glucoside-6-O-hydroxycinnamoyltransferase
   4-coumaroyl-CoA(4-) + Delphinidin 3,5-diglucoside <-> Delphinidin 3-O-beta-D-glucoside 5-O-(6-coumaroyl-beta-D-glucoside) + CoA  (cytosol)
   Genes: CCO71_RS07495

6. hydroxycinnamoyl-CoA:anthocyanidin 3,5-diglucoside 5-O-glucoside-6-O-hydroxycinnamoyltransferase
   Caffeoyl-CoA + Cyanin <-> Cyanidin 3-glucoside 5-caffeoylglucoside + CoA + H+  (cytosol)
   Genes: CCO71_RS07495

7. hydroxycinnamoyl-CoA:anthocyanidin 3,5-diglucoside 5-O-glucoside-6-O-hydroxycinnamoyltransferase
   4-coumaroyl-CoA(4-) + Cyanin <-> Cyanidin 3-O-beta-D-glucoside 5-O-(6-coumaroyl-beta-D-glucoside) + CoA  (cytosol)
   Genes: CCO71_RS07495

8. Malonyl-CoA:anthranilate N-malonyltransferase
   anthranilate + Malonyl-CoA <-> CoA + N-Malonylanthranilate  (cytosol)
   Genes: CCO71_RS01300

9. S-adenosyl-L-methionine:16-methoxy-2,3-dihydro-3-hydroxytabersonine N-methyltransferase
   16-Methoxy-2,3-dihydro-3-hydroxytabersonine + S-Adenosyl-L-methionine <-> S-Adenosyl-L-homocysteine + Deacetoxyvindoline + H+  (cytosol)
   Genes: CCO71_RS00140 or WP_002824677.1

10. S-Adenosyl-L-methionine:5,7,4-trihydroxyflavone 4-O-methyltransferase
   S-Adenosyl-L-methionine + Apigenin <-> Acacetin + S-Adenosyl-L-homocysteine + H+  (cytosol)
   Genes: CCO71_RS03275

11. (R)-mandelate:NAD+ 2-oxidoreductase
   NAD+ + (R)-Mandelate <-> Benzoylformate + H+ + NADH  (cytosol)
   Genes: CCO71_RS01180 or WP_002824902.1

12. (R)-(+)-Citronellal:NAD+ Oxidoreductase
   H2O + NAD+ + (R)-(+)-Citronellal <-> Citronellate + 2 H+ + NADH  (cytosol)
   Genes: CCO71_RS01180 or WP_002824902.1

13. (S)-(-)-Citronellal:NAD+ Oxidoreductase
   H2O + NAD+ + (S)-3,7-Dimethyloct-6-enal <-> Citronellate + 2 H+ + NADH  (cytosol)
   Genes: CCO71_RS01180 or WP_002824902.1

14. violaxanthin-neoxanthin isomerase (epoxide-opening)
   Violaxanthin <-> Neoxanthin  (cytosol)
   Genes: WP_002825440.1

15. violaxanthin-neoxanthin isomerase (epoxide-opening)
   9-cis-Neoxanthin <-> 9-cis-Violaxanthin  (cytosol)
   Genes: WP_002825440.1

Genes: WP_002825703.1, CCO71_RS07495, CCO71_RS01300, CCO71_RS00140, WP_002824677.1, CCO71_RS01180, WP_002824902.1, CCO71_RS03275, WP_002825440.1